Pathway: Nitrogen cycle - Sutterella wadsworthensis
KEGG pathway sws01310
Organism: Sutterella wadsworthensis (Prokaryotes > Bacteria > Betaproteobacteria > Sutterella)
Derived from the reference map by orthology, which does not show that the pathway is active here.
Class: Pathway map

[Dissimilatory nitrate reduction, nitrate => ammonia (module M00530, partly present)]
1. Nitrate => Nitrite. Nitrite + Acceptor + H2O <=> Nitrate + Reduced acceptor (R00798, EC 1.7.99.-). Catalysed by nitrate reductase (cytochrome): napA (I6J16_10195); nitrate reductase (cytochrome), electron transfer subunit: I6J16_10210. Alternatively: 2 Ferrocytochrome + Nitrate <=> 2 Ferricytochrome + Nitrite + H2O (R03071, EC 1.9.6.1). Catalysed by nitrate reductase (cytochrome): napA.
2. Nitrite => Ammonia. Ammonia + 2 H2O + 6 Ferricytochrome c <=> Nitrite + 6 Ferrocytochrome c + 6 H+ (R05712, EC 1.7.2.2). Catalysed by nitrite reductase (cytochrome c-552): I6J16_02350.
